Glycolysis / Gluconeogenesis in Acidiphilium multivorum (strain DSM 11245 / JCM 8867 / AIU301)
Subsystem of Path2Models BMID000000140579, a genome-scale metabolic model of Acidiphilium multivorum (strain DSM 11245 / JCM 8867 / AIU301). It holds 35 reactions and 66 genes.
The model assigns no subsystems; reactions are grouped by the KEGG pathway of their KEGG reaction, so a group may be only a fragment of its pathway. Arrows are two-way because the pipeline did not curate directions.

1. D-fructose-1,6-bisphosphate D-glyceraldehyde-3-phosphate-lyase (glycerone-phosphate-forming), EC 4.1.2.13
   D-fructofuranose 1,6-bisphosphate(4-) <=> D-glyceraldehyde 3-phosphate + glycerone phosphate  (intracellular)
   Genes: ACMV_04710 or ACMV_10900 or MetaCyc_GI8V_3606_MONOMER or MetaCyc_GI8V_227_MONOMER or MetaCyc_GI8V_2576_MONOMER or MetaCyc_GI8V_2602_MONOMER or MetaCyc_GI8V_2836_MONOMER or MetaCyc_GI8V_480_MONOMER or MetaCyc_GI8V_1105_MONOMER

2. D-glyceraldehyde-3-phosphate:NAD+ oxidoreductase (phosphorylating), EC 1.2.1.12, 1.2.1.13, 1.2.1.59
   H(+) + NADH(2-) + 3-phosphonato-D-glyceroyl phosphate(4-) <=> D-glyceraldehyde 3-phosphate + NAD(+) + phosphate  (intracellular)
   Genes: ACMV_12620 or MetaCyc_GI8V_1282_MONOMER

3. D-glyceraldehyde-3-phosphate aldose-ketose-isomerase, EC 5.3.1.1
   glycerone phosphate <=> D-glyceraldehyde 3-phosphate  (intracellular)
   Genes: ACMV_12770 or MetaCyc_GI8V_1297_MONOMER

4. D-glyceraldehyde-3-phosphate:NADP+ oxidoreductase (phosphorylating), EC 1.2.1.13, 1.2.1.59
   H(+) + 3-phosphonato-D-glyceroyl phosphate(4-) + NADPH <=> NADP(+) + D-glyceraldehyde 3-phosphate + phosphate  (intracellular)
   Genes: ACMV_12620 or MetaCyc_GI8V_1282_MONOMER

5. D-glyceraldehyde-3-phosphate:ferredoxin oxidoreductase, EC 1.2.7.5, 1.2.7.6
   2 H(+) + 3-phospho-D-glycerate + 2 reduced ferredoxin <=> 2 oxidized ferredoxin + H2O + D-glyceraldehyde 3-phosphate  (intracellular)

6. pyruvate:ferredoxin 2-oxidoreductase (CoA-acetylating), EC 1.2.7.-, 1.2.7.1
   H(+) + CO(2) + reduced ferredoxin + acetyl-CoA(4-) <=> CoA + oxidized ferredoxin + pyruvate  (intracellular)
   Genes: ACMV_16660 or ACMV_22580 or ACMV_23090 or ACMV_31570 or ACMV_31580 or ACMV_31590 or ACMV_31610

7. pyruvate:thiamin diphosphate acetaldehydetransferase (decarboxylating), EC 1.2.4.1, 2.2.1.6, 4.1.1.1
   H(+) + H(+) + pyruvate + Thiamine diphosphate <=> CO(2) + 2-Hydroxyethyl-ThPP  (intracellular)
   Genes: ACMV_22580 or ACMV_23090 or ACMV_31570 or ACMV_31580 or ACMV_31710 or ACMV_31720 or ACMV_31990 or ACMV_16660 or ACMV_31590 or ACMV_31610 or MetaCyc_GI8V_3211_MONOMER or MetaCyc_GI8V_3212_MONOMER

8. R03270, EC 1.2.4.1
   H(+) + [Dihydrolipoyllysine-residue acetyltransferase] S-acetyldihydrolipoyllysine + Thiamine diphosphate <=> 2-Hydroxyethyl-ThPP + Enzyme N6-(lipoyl)lysine  (intracellular)
   Genes: ACMV_22580 or ACMV_23090 or ACMV_31570 or ACMV_31580 or ACMV_16660 or ACMV_31590 or ACMV_31610

9. enzyme N6-(dihydrolipoyl)lysine:NAD+ oxidoreductase, EC 1.8.1.4
   H(+) + NADH(2-) + Enzyme N6-(lipoyl)lysine <=> dihydrolipoylprotein + NAD(+)  (intracellular)
   Genes: ACMV_16660 or ACMV_31610 or ACMV_16670 or ACMV_16680 or ACMV_22580 or ACMV_23090 or ACMV_31570 or ACMV_31580 or ACMV_31590

10. acetyl-CoA:enzyme N6-(dihydrolipoyl)lysine S-acetyltransferase, EC 2.3.1.12
   dihydrolipoylprotein + acetyl-CoA(4-) <=> CoA + [Dihydrolipoyllysine-residue acetyltransferase] S-acetyldihydrolipoyllysine  (intracellular)
   Genes: ACMV_31590 or ACMV_16660 or ACMV_22580 or ACMV_23090 or ACMV_31570 or ACMV_31580 or ACMV_31610

11. ethanol:NAD+ oxidoreductase, EC 1.1.1.1, 1.1.1.6, 1.1.1.71, 1.1.1.78
   H(+) + NADH(2-) + acetaldehyde <=> ethanol + NAD(+)  (intracellular)
   Genes: ACMV_29670 or ACMV_31260 or ACMV_17860 or MetaCyc_GI8V_1085_MONOMER or MetaCyc_GI8V_3017_MONOMER or MetaCyc_GI8V_3388_MONOMER

12. ethanol:cytochrome c oxidoreductase, EC 1.1.2.8
   2 H(+) + 2 ferrocytochrome c + acetaldehyde <=> 2 ferricytochrome c + ethanol  (intracellular)
   Genes: ACMV_17860 or ACMV_29670 or ACMV_31260

13. Ethanol:NADP+ oxidoreductase, EC 1.1.1.1, 1.1.1.184, 1.1.1.191, 1.1.1.2, 1.1.1.21, 1.1.1.215, 1.1.1.263, 1.1.1.265, 1.1.1.283, 1.1.1.71, 1.1.1.72, 1.1.1.79, 1.1.1.91
   H(+) + NADPH + acetaldehyde <=> ethanol + NADP(+)  (intracellular)
   Genes: ACMV_17860 or ACMV_29670 or ACMV_31260

14. ethanol:cytochrome c oxidoreductase, EC 1.1.2.7
   2 H(+) + 2 a reduced cytochrome cL + acetaldehyde <=> ethanol + 2 Cytochrome cL  (intracellular)
   Genes: ACMV_17860 or ACMV_29670 or ACMV_31260

15. Acetaldehyde:NADP+ oxidoreductase, EC 1.2.1.3, 1.2.1.4, 1.2.1.5
   H2O + NADP(+) + acetaldehyde <=> 2 H(+) + acetate + NADPH  (intracellular)

16. Acetate:CoA ligase (AMP-forming), EC 6.2.1.1
   diphosphate(3-) + AMP + acetyl-CoA(4-) <=> CoA + acetate + ATP  (intracellular)
   Genes: ACMV_12430 or ACMV_25390 or MetaCyc_GI8V_2579_MONOMER

17. Acetate:CoA ligase (ADP-forming), EC 6.2.1.13
   CoA + acetate + ATP <=> acetyl-CoA(4-) + ADP + phosphate  (intracellular)
   Genes: ACMV_12430 or ACMV_25390

18. Acetaldehyde:NAD+ oxidoreductase, EC 1.17.1.4, 1.2.1.18, 1.2.1.19, 1.2.1.21, 1.2.1.22, 1.2.1.24, 1.2.1.28, 1.2.1.3, 1.2.1.31, 1.2.1.32, 1.2.1.36, 1.2.1.39, 1.2.1.41, 1.2.1.46, 1.2.1.47, 1.2.1.48, 1.2.1.5, 1.2.1.69, 1.2.1.8, 1.5.1.12
   H2O + acetaldehyde + NAD(+) <=> 2 H(+) + NADH(2-) + acetate  (intracellular)
   Genes: MetaCyc_GI8V_3751_MONOMER or MetaCyc_GI8V_226_MONOMER or MetaCyc_GI8V_1314_MONOMER or MetaCyc_GI8V_1817_MONOMER or MetaCyc_GI8V_2245_MONOMER or MetaCyc_GI8V_2765_MONOMER or MetaCyc_GI8V_2766_MONOMER

19. (S)-Lactate:NAD+ oxidoreductase, EC 1.1.1.27
   H(+) + NADH(2-) + pyruvate <=> (S)-lactate + NAD(+)  (intracellular)

20. ATP:oxaloacetate carboxy-lyase (transphosphorylating;phosphoenolpyruvate-forming), EC 4.1.1.49
   CO(2) + ADP + phosphoenolpyruvate <=> ATP + oxaloacetate  (intracellular)
   Genes: ACMV_21280 or MetaCyc_GI8V_2164_MONOMER

21. GTP:oxaloacetate carboxy-lyase (adding GTP;phosphoenolpyruvate-forming), EC 4.1.1.32
   H(+) + oxaloacetate + GTP <=> CO(2) + GDP(2-) + phosphoenolpyruvate  (intracellular)
   Genes: ACMV_21280

22. ITP:oxaloacetate carboxy-lyase (adding ITP; phosphoenolpyruvate-forming), EC 4.1.1.32, 4.1.1.49
   H(+) + CO(2) + phosphoenolpyruvate + IDP <=> ITP(3-) + oxaloacetate  (intracellular)
   Genes: ACMV_21280

23. ATP:pyruvate 2-O-phosphotransferase, EC 2.7.1.40
   pyruvate + ATP <=> H(+) + ADP + phosphoenolpyruvate  (intracellular)
   Genes: ACMV_02030 or ACMV_13570 or MetaCyc_GI8V_207_MONOMER

24. 2-phospho-D-glycerate hydro-lyase (phosphoenolpyruvate-forming), EC 4.2.1.11
   H2O + phosphoenolpyruvate <=> 2-phospho-D-glycerate  (intracellular)
   Genes: ACMV_01920 or MetaCyc_GI8V_196_MONOMER

25. 2-Phospho-D-glycerate 2,3-phosphomutase, EC 5.4.2.1, 5.4.2.4
   3-phospho-D-glycerate <=> 2-phospho-D-glycerate  (intracellular)
   Genes: ACMV_02340 or ACMV_02670 or ACMV_09820 or MetaCyc_GI8V_272_MONOMER or MetaCyc_GI8V_537_MONOMER or MetaCyc_GI8V_997_MONOMER

26. D-Fructose-1,6-bisphosphate 1-phosphohydrolase, EC 3.1.3.11
   H2O + D-fructofuranose 1,6-bisphosphate(4-) <=> beta-D-fructofuranose 6-phosphate(2-) + phosphate  (intracellular)
   Genes: ACMV_10920 or ACMV_13430 or MetaCyc_GI8V_1107_MONOMER or MetaCyc_GI8V_1364_MONOMER

27. alpha-D-Glucose 6-phosphate ketol-isomerase, EC 5.3.1.9
   beta-D-fructofuranose 6-phosphate(2-) <=> alpha-D-glucose 6-phosphate(2-)  (intracellular)
   Genes: ACMV_13170

28. alpha-D-Glucose 6-phosphate ketol-isomerase, EC 5.1.3.15, 5.3.1.9
   alpha-D-glucose 6-phosphate(2-) <=> beta-D-glucose 6-phosphate(2-)  (intracellular)
   Genes: ACMV_13170

29. D-glucose-6-phosphate aldose-ketose-isomerase, EC 5.3.1.9
   beta-D-fructofuranose 6-phosphate(2-) <=> beta-D-glucose 6-phosphate(2-)  (intracellular)
   Genes: ACMV_13170

30. ATP:beta-D-glucose 6-phosphotransferase, EC 2.7.1.1, 2.7.1.2
   H(+) + beta-D-glucose 6-phosphate(2-) + ADP <=> beta-D-glucose + ATP  (intracellular)
   Genes: MetaCyc_GI8V_145_MONOMER

31. D-glucose 1-epimerase, EC 5.1.3.3
   beta-D-glucose <=> alpha-D-glucose  (intracellular)
   Genes: ACMV_08580

32. alpha-D-Glucose 1-phosphate 1,6-phosphomutase, EC 5.4.2.10, 5.4.2.2, 5.4.2.5, 5.4.2.6, 5.4.2.8
   alpha-D-glucose 6-phosphate(2-) <=> alpha-D-glucose 1-phosphate(2-)  (intracellular)
   Genes: MetaCyc_GI8V_878_MONOMER

33. ATP:D-fructose-6-phosphate 1-phosphotransferase, EC 2.7.1.11
   H(+) + D-fructofuranose 1,6-bisphosphate(4-) + ADP <=> ATP + beta-D-fructofuranose 6-phosphate(2-)  (intracellular)
   Genes: ACMV_10920 or ACMV_13430

34. ADP:D-fructose-6-phosphate 1-phosphotransferase, EC 2.7.1.146
   H(+) + AMP + D-fructofuranose 1,6-bisphosphate(4-) <=> ADP + beta-D-fructofuranose 6-phosphate(2-)  (intracellular)
   Genes: ACMV_10920 or ACMV_13430

35. ATP:3-phospho-D-glycerate 1-phosphotransferase, EC 2.7.2.3
   3-phosphonato-D-glyceroyl phosphate(4-) + ADP <=> 3-phospho-D-glycerate + ATP  (intracellular)
   Genes: ACMV_12630 or MetaCyc_GI8V_1283_MONOMER

Genes: ACMV_04710, ACMV_10900, MetaCyc_GI8V_3606_MONOMER, MetaCyc_GI8V_227_MONOMER, MetaCyc_GI8V_2576_MONOMER, MetaCyc_GI8V_2602_MONOMER, MetaCyc_GI8V_2836_MONOMER, MetaCyc_GI8V_480_MONOMER, MetaCyc_GI8V_1105_MONOMER, ACMV_29670, ACMV_31260, ACMV_17860, MetaCyc_GI8V_1085_MONOMER, MetaCyc_GI8V_3017_MONOMER, MetaCyc_GI8V_3388_MONOMER, ACMV_22580, ACMV_23090, ACMV_31570, ACMV_31580, ACMV_31710, ACMV_31720, ACMV_31990, ACMV_16660, ACMV_31590, ACMV_31610, MetaCyc_GI8V_3211_MONOMER, MetaCyc_GI8V_3212_MONOMER, ACMV_02030, ACMV_13570, MetaCyc_GI8V_207_MONOMER, ACMV_01920, MetaCyc_GI8V_196_MONOMER, ACMV_02340, ACMV_02670, ACMV_09820, MetaCyc_GI8V_272_MONOMER, MetaCyc_GI8V_537_MONOMER, MetaCyc_GI8V_997_MONOMER, ACMV_12620, MetaCyc_GI8V_1282_MONOMER, ACMV_12770, MetaCyc_GI8V_1297_MONOMER, ACMV_10920, ACMV_13430, MetaCyc_GI8V_1107_MONOMER, MetaCyc_GI8V_1364_MONOMER, ACMV_13170, ACMV_08580, ACMV_16670, ACMV_16680, ACMV_12630, MetaCyc_GI8V_1283_MONOMER, ACMV_21280, MetaCyc_GI8V_2164_MONOMER, ACMV_12430, ACMV_25390, MetaCyc_GI8V_2579_MONOMER, MetaCyc_GI8V_145_MONOMER, MetaCyc_GI8V_878_MONOMER, MetaCyc_GI8V_3751_MONOMER, MetaCyc_GI8V_226_MONOMER, MetaCyc_GI8V_1314_MONOMER, MetaCyc_GI8V_1817_MONOMER, MetaCyc_GI8V_2245_MONOMER, MetaCyc_GI8V_2765_MONOMER, MetaCyc_GI8V_2766_MONOMER